ModelinRefCondition_pgp184_6_9_12_15_c (bgoli/cbmpy-dev): Nucleotide Salvage Pathway
Organism: an organism or community that the file does not name
40 reactions.
The model file names no subsystems; reactions are grouped by the subsystem or pathway that their identifiers have in BiGG, VMH, KEGG or MetaCyc, so a group may be only a fragment of its pathway.

- ATP + H+ + Nicotinate D-ribonucleotide ⇌ Diphosphate + Deamino-NAD+ in the cytosol. nicotinate-nucleotide adenylyltransferase reversible (EC 2.7.7.1, 2.7.7.18), no gene assigned.
- H2O + AMP → Phosphate + Adenosine in the cytosol. 5'-nucleotidase (AMP) (EC 3.1.3.5), no gene assigned.
- Phosphate + Adenosine ⇌ Adenine + alpha-D-Ribose 1-phosphate in the cytosol. purine-nucleoside phosphorylase (Adenosine) (EC 2.4.2.1), no gene assigned.
- Adenine + 5-Phospho-alpha-D-ribose 1-diphosphate → Diphosphate + AMP in the cytosol. adenine phosphoribosyltransferase (EC 2.4.2.7, 2.4.2.8), no gene assigned.
- UDP + Reduced thioredoxin → H2O + dUDP + Oxidized thioredoxin in the cytosol. ribonucleoside-diphosphate reductase (UDP) (EC 1.17.4.1), no gene assigned.
- ATP + dUDP ⇌ ADP + dUTP in the cytosol. nucleoside-diphosphate kinase (ATP_dUDP) (EC 2.7.4.6), no gene assigned.
- ATP + dUMP ⇌ ADP + dUDP in the cytosol. uridylate kinase (dUMP) (EC 2.7.4.13, 2.7.4.4, 2.7.4.9), no gene assigned.
- 5,10-Methylenetetrahydrofolate + dUMP → 7,8-Dihydrofolate + dTMP in the cytosol. thymidylate synthase (EC 2.1.1.45), no gene assigned.
- ATP + dTMP ⇌ ADP + dTDP in the cytosol. dTMP kinase (EC 2.7.4.12, 2.7.4.13, 2.7.4.9), no gene assigned.
- ATP + dTDP ⇌ ADP + dTTP in the cytosol. nucleoside-diphosphate kinase (ATP_dTDP) (EC 2.7.4.6), no gene assigned.
- ATP + UDP ⇌ ADP + UTP in the cytosol. nucleoside-diphosphate kinase (ATP_UDP) (EC 2.7.4.6), no gene assigned.
- H2O + UTP → H+ + Diphosphate + UMP in the cytosol. Nucleoside triphosphate pyrophosphorylase (utp) (EC 3.6.1.8, 3.6.1.9), no gene assigned.
- ATP + UMP ⇌ ADP + UDP in the cytosol. UMP kinase (EC 2.7.4.14, 2.7.4.22, 2.7.4.4), no gene assigned.
- ATP + GDP ⇌ ADP + GTP in the cytosol. nucleoside-diphosphate kinase (ATP_GDP) (EC 2.7.4.6), no gene assigned.
- H+ + GDP + Phosphoenolpyruvate → GTP + Pyruvate in the cytosol. pyruvate kinase(3) (EC 2.7.1.40), no gene assigned.
- H+ + Phosphoenolpyruvate + UDP → Pyruvate + UTP in the cytosol. pyruvate kinase(2) (EC 2.7.1.40), no gene assigned.
- GTP → Diphosphate + 3',5'-Cyclic GMP in the cytosol. guanylate cyclase (EC 4.6.1.1, 4.6.1.2), no gene assigned.
- H2O + ADPribose → 2 H+ + AMP + alpha-D-Ribose 5-phosphate in the cytosol. ADPribose diphosphatase (EC 3.6.1.13), no gene assigned.
- ATP + Thymidine → ADP + H+ + dTMP in the cytosol. thymidine kinase (ATP_thymidine) (EC 2.7.1.145, 2.7.1.21), no gene assigned.
- ITP + H2O → IMP + Diphosphate + H+ in the cytosol. Nucleoside triphosphate pyrophosphorylase (itp) (EC 3.6.1.-, 3.6.1.8, 3.6.1.9), no gene assigned.
- GDP + Reduced thioredoxin → H2O + dGDP + Oxidized thioredoxin in the cytosol. ribonucleoside-diphosphate reductase (GDP) (EC 1.17.4.1), no gene assigned.
- ATP + dGDP ⇌ ADP + dGTP in the cytosol. nucleoside-diphosphate kinase (ATP_dGDP) (EC 2.7.4.6), no gene assigned.
- H2O + dGTP → Inorganic triphosphate + Deoxyguanosine in the cytosol. Nucleoside triphosphate tripolyhydrolase (EC 3.1.5.1), no gene assigned.
- ADP + Reduced thioredoxin → H2O + dADP + Oxidized thioredoxin in the cytosol. ribonucleoside-diphosphate reductase (ADP) (EC 1.17.4.1), no gene assigned.
- ATP + dADP ⇌ ADP + dATP in the cytosol. nucleoside-diphosphate kinase (ATP_dADP) (EC 2.7.4.6), no gene assigned.
- ATP + CMP ⇌ ADP + CDP in the cytosol. cytidylate kinase (CMP) (EC 2.7.4.14, 2.7.4.25), no gene assigned.
- ATP + CDP ⇌ ADP + CTP in the cytosol. nucleoside-diphosphate kinase (ATP_CDP) (EC 2.7.4.6), no gene assigned.
- H2O + CTP → H+ + Diphosphate + CMP in the cytosol. Nucleoside triphosphate pyrophosphorylase (ctp) (EC 3.6.1.65, 3.6.1.8, 3.6.1.9), no gene assigned.
- H+ + CDP + Phosphoenolpyruvate → Pyruvate + CTP in the cytosol. pyruvate kinase(4) (EC 2.7.1.40), no gene assigned.
- CDP + Reduced thioredoxin → H2O + dCDP + Oxidized thioredoxin in the cytosol. ribonucleoside-diphosphate reductase (CDP) (EC 1.17.4.1), no gene assigned.
- ATP + dCDP ⇌ ADP + dCTP in the cytosol. nucleoside-diphosphate kinase (ATP_dCDP) (EC 2.7.4.6), no gene assigned.
- H+ + H2O + dCTP → Ammonium + dUTP in the cytosol. dCTP deaminase (EC 3.5.4.13), no gene assigned.
- H2O + CMP → Phosphate + Cytidine in the cytosol. 5'-nucleotidase (CMP) (EC 3.1.3.5, 3.1.3.91), no gene assigned.
- ATP + AMP ⇌ 2 ADP in the cytosol. adenylate kinase (EC 2.7.4.3), no gene assigned.
- H2O + GTP → H+ + Diphosphate + GMP in the cytosol. Nucleoside triphosphate pyrophosphorylase (gtp) (EC 3.6.1.-, 3.6.1.8, 3.6.1.9), no gene assigned.
- ATP + GMP ⇌ ADP + GDP in the cytosol. guanylate kinase (GMP_ATP) (EC 2.7.4.8), no gene assigned.
- ATP → Diphosphate + 3',5'-Cyclic AMP, Adenosine 3[-,5[-cyclic monophosphate, Cyclic adenylic acid in the cytosol. adenylate cyclase (EC 4.6.1.1), no gene assigned.
- H2O + AMP → alpha-D-Ribose 5-phosphate + Adenine in the cytosol. AMP nucleosidase (EC 3.2.2.4), no gene assigned.
- H+ + H2O + Cytosine → Ammonium + Uracil in the cytosol. Cytosine deaminase (EC 3.5.4.1), no gene assigned.
- 5-Phospho-alpha-D-ribose 1-diphosphate + Uracil → Diphosphate + UMP in the cytosol. uracil phosphoribosyltransferase (EC 2.4.2.9), no gene assigned.